# Cardiolipin Biosynthesis CL(18:1(9Z)/18:0/16:1(9Z)/18:4(6Z,9Z,12Z,15Z)) (SMP0214436)

Organism: Homo sapiens
Category: Metabolite Pathway / Metabolic

## Summary
Cardiolipin (CL) is an important component of the inner mitochondrial membrane where it constitutes about 20% of the total lipid composition. It is essential for the optimal function of numerous enzymes that are involved in mitochondrial energy metabolism (Wikipedia). Cardiolipin biosynthesis occurs mainly in the mitochondria, but there also exists an alternative synthesis route for CDP-diacylglycerol that takes place in the endoplasmic reticulum. This second route may supplement this pathway. All membrane-localized enzymes are coloured dark green in the image. First, dihydroxyacetone phosphate (or glycerone phosphate) from glycolysis is used by the cytosolic enzyme glycerol-3-phosphate dehydrogenase [NAD(+)] to synthesize sn-glycerol 3-phosphate. Second, the mitochondrial outer membrane enzyme glycerol-3-phosphate acyltransferase esterifies an acyl-group to the sn-1 position of sn-glycerol 3-phosphate to form 1-acyl-sn-glycerol 3-phosphate (lysophosphatidic acid or LPA). Third, the enzyme 1-acyl-sn-glycerol-3-phosphate acyltransferase converts LPA into phosphatidic acid (PA or 1,2-diacyl-sn-glycerol 3-phosphate) by esterifying an acyl-group to the sn-2 position of the glycerol backbone. PA is then transferred to the inner mitochondrial membrane to continue cardiolipin synthesis. Fourth, magnesium-dependent phosphatidate cytidylyltransferase catalyzes the conversion of PA into CDP-diacylglycerol. Fifth, CDP-diacylglycerol--glycerol-3-phosphate 3-phosphatidyltransferase synthesizes phosphatidylglycerophosphate (PGP). Sixth, phosphatidylglycerophosphatase and protein-tyrosine phosphatase dephosphorylates PGP to form phosphatidylglycerol (PG). Last, cardiolipin synthase catalyzes the synthesis of cardiolipin by transferring a phosphatidyl group from a second CDP-diacylglycerol to PG. It requires a divalent metal cation cofactor.

## Proteins
Glycerol-3-phosphate dehydrogenase [NAD(+)], cytoplasmic (GPD1, P21695); 1-Acyl-sn-glycerol-3-phosphate acyltransferase epsilon (AGPAT5, Q9NUQ2); Phosphatidate cytidylyltransferase 2 (CDS2, O95674); CDP-diacylglycerol--glycerol-3-phosphate 3-phosphatidyltransferase, mitochondrial (PGS1, Q32NB8); Phosphatidylglycerophosphatase and protein-tyrosine phosphatase 1 (PTPMT1, Q8WUK0); Cardiolipin synthase (CRLS1, Q9UJA2); Glycerol-3-phosphate acyltransferase

## Genes in the diagram
GPAM

## Metabolites
CDP-DG(18:1(9Z)/18:0); Coenzyme A; Cytidine monophosphate; Cytidine triphosphate; Dihydroxyacetone phosphate; Glycerol 3-phosphate; Hydrogen Ion; LysoPA(18:1(9Z)/0:0); NAD; NADH; Oleoyl-CoA; PA(18:1(9Z)/18:0); PG(16:0/16:0); PGP(18:1(9Z)/18:0); Phosphate; Pyrophosphate; Stearoyl-CoA; Water

## Reactions among these elements
1. Dihydroxyacetone phosphate + NADH => Glycerol 3-phosphate + NAD; enzyme: Glycerol-3-phosphate dehydrogenase [NAD(+)], cytoplasmic (GPD1)
2. Oleoyl-CoA + Glycerol 3-phosphate => Coenzyme A + LysoPA(18:1(9Z)/0:0); enzyme: Glycerol-3-phosphate acyltransferase (GPAM), glycerol-3-phosphate acyltransferase
3. LysoPA(18:1(9Z)/0:0) + Stearoyl-CoA => PA(18:1(9Z)/18:0) + Coenzyme A; enzyme: 1-Acyl-sn-glycerol-3-phosphate acyltransferase epsilon (AGPAT5)
4. Cytidine triphosphate + PA(18:1(9Z)/18:0) => Pyrophosphate + CDP-DG(18:1(9Z)/18:0); enzyme: Phosphatidate cytidylyltransferase 2 (CDS2)
5. CDP-DG(18:1(9Z)/18:0) + Glycerol 3-phosphate => PGP(18:1(9Z)/18:0) + Cytidine monophosphate; enzyme: CDP-diacylglycerol--glycerol-3-phosphate 3-phosphatidyltransferase, mitochondrial (PGS1)

## References
PMID 16678169, PMID 21173190, PMID 22409430, PMID 16460752, PMID 24549054, PMID 7772607, PMID 14702039, PMID 17974005